One subsystem of Path2Models BMID000000142396, a genome-scale metabolic model of Mycobacterium tuberculosis UT205: 74 reactions and 61 genes.
The model assigns no subsystems; reactions are grouped by the KEGG pathway of their KEGG reaction, so a group may be only a fragment of its pathway. Arrows are two-way because the pipeline did not curate directions.

1. ATP:pyruvate 2-O-phosphotransferase, EC 2.7.1.40
   pyruvate + ATP <-> H(+) + ADP + phosphoenolpyruvate  (intracellular)
   Genes: UDA_1617 or UDA_2445c

2. GTP:pyruvate 2-O-phosphotransferase, EC 2.7.1.40
   H(+) + pyruvate + GTP <-> H(+) + GDP(2-) + phosphoenolpyruvate  (intracellular)
   Genes: UDA_1617 or UDA_2445c

3. 2'-Deoxyguanosine 5'-diphosphate:oxidized-thioredoxin 2'-oxidoreductase, EC 1.17.4.1
   thioredoxin + GDP(2-) <-> thioredoxin disulfide + H2O + dGDP  (intracellular)
   Genes: UDA_0233 or UDA_0570 or UDA_1981c or UDA_3048c or UDA_3051c

4. ATP:dGMP phosphotransferase, EC 2.7.4.12, 2.7.4.8
   dGDP + ADP <-> ATP + dGMP(2-)  (intracellular)
   Genes: UDA_1389

5. 2'-Deoxyguanosine 5'-triphosphate diphosphohydrolase, EC 3.5.4.25, 3.6.1.-, 3.6.1.19, 3.6.1.23, 3.6.1.55, 3.6.1.56
   H2O + dGTP(3-) <-> H(+) + diphosphate(3-) + dGMP(2-)  (intracellular)
   Genes: UDA_1021 or UDA_1341

6. 5-phosphoribosylamine:diphosphate phospho-alpha-D-ribosyltransferase (glutamate-amidating), EC 2.4.2.14
   H2O + L-glutamine zwitterion + 5-phosphoribosyl diphosphate <-> diphosphate(3-) + 5-phosphonato-D-ribosylaminium(1-) + L-glutamate  (intracellular)
   Genes: UDA_0808

7. Xanthosine-5'-phosphate:L-glutamine amido-ligase (AMP-forming), EC 6.3.4.1, 6.3.5.2
   H2O + 5'-xanthylate(2-) + ATP + L-glutamine zwitterion <-> 2 H(+) + diphosphate(3-) + GMP(3-) + AMP + L-glutamate  (intracellular)
   Genes: UDA_3396c

8. 5'-Phosphoribosylformylglycinamide:L-glutamine amido-ligase (ADP-forming), EC 6.3.5.3
   H2O + ATP + L-glutamine zwitterion + N(2)-formyl-N(1)-(5-phospho-D-ribosyl)glycinamide(2-) <-> H(+) + 2-(Formamido)-N1-(5-prime-phosphoribosyl)acetamidine + ADP + L-glutamate + phosphate  (intracellular)
   Genes: UDA_0787A or UDA_0788 or UDA_0803

9. 2-(Formamido)-N1-(5-phosphoribosyl)acetamidine cyclo-ligase (ADP-forming), EC 6.3.3.1
   H(+) + ATP + 2-(Formamido)-N1-(5-prime-phosphoribosyl)acetamidine <-> H(+) + 5-amino-1-(5-phosphonato-D-ribosyl)imidazol-3-ium + ADP + phosphate  (intracellular)
   Genes: UDA_0809

10. 5-amino-1-(5-phospho-D-ribosyl)imidazole:carbon-dioxide ligase (ADP-forming), EC 6.3.4.18
   2 H(+) + 5-carboxylatoamino-1-(5-O-phosphonato-D-ribosyl)imidazole(3-) + ADP + phosphate <-> ATP + 5-amino-1-(5-phosphonato-D-ribosyl)imidazol-3-ium + bicarbonate  (intracellular)
   Genes: UDA_3276c

11. Xanthosine-5'-phosphate:ammonia ligase (AMP-forming), EC 6.3.4.1, 6.3.5.2
   2 H(+) + diphosphate(3-) + GMP(3-) + AMP <-> NH4(+) + 5'-xanthylate(2-) + ATP  (intracellular)
   Genes: UDA_3396c

12. Deoxyadenosine aminohydrolase, EC 3.5.4.17, 3.5.4.4
   H(+) + H2O + 2'-deoxyadenosine <-> NH4(+) + 2'-deoxyinosine  (intracellular)
   Genes: UDA_3313c

13. Deoxyinosine:orthophosphate ribosyltransferase, EC 2.4.2.1, 2.4.2.4
   hypoxanthine + 2-deoxy-alpha-D-ribose 1-phosphate(2-) <-> phosphate + 2'-deoxyinosine  (intracellular)
   Genes: UDA_3307

14. Adenosine aminohydrolase, EC 3.5.4.4
   H(+) + H2O + adenosine <-> NH4(+) + inosine  (intracellular)
   Genes: UDA_3313c

15. inosine:phosphate alpha-D-ribosyltransferase, EC 2.4.2.1, 2.4.2.15, 2.4.2.44
   hypoxanthine + alpha-D-ribose 1-phosphate(2-) <-> inosine + phosphate  (intracellular)
   Genes: UDA_3307

16. Inosine ribohydrolase, EC 3.2.2.1, 3.2.2.2, 3.2.2.8
   H2O + inosine <-> hypoxanthine + beta-D-ribose  (intracellular)
   Genes: UDA_3393

17. Adenosine ribohydrolase, EC 3.2.2.1, 3.2.2.7, 3.2.2.8
   H2O + adenosine <-> adenine + beta-D-ribose  (intracellular)
   Genes: UDA_3393 or UDA_3307

18. Guanosine ribohydrolase, EC 3.2.2.1, 3.2.2.2, 3.2.2.8
   H2O + guanosine <-> guanine + beta-D-ribose  (intracellular)
   Genes: UDA_3393

19. Xanthosine ribohydrolase, EC 3.2.2.1
   H2O + xanthosine <-> 9H-xanthine + beta-D-ribose  (intracellular)
   Genes: UDA_3393

20. Xanthosine:orthophosphate ribosyltransferase, EC 2.4.2.-, 2.4.2.1
   9H-xanthine + alpha-D-ribose 1-phosphate(2-) <-> xanthosine + phosphate  (intracellular)
   Genes: UDA_3307

21. XMP:pyrophosphate phosphoribosyltransferase, EC 2.4.2.22, 2.4.2.8
   9H-xanthine + 5-phosphoribosyl diphosphate <-> diphosphate(3-) + 5'-xanthylate(2-)  (intracellular)
   Genes: UDA_3624c

22. ATP:polynucleotide adenylyltransferase, EC 2.7.7.19, 2.7.7.48, 2.7.7.6
   ATP + A 3'-phosphopolynucleotide <-> diphosphate(3-) + A 3'-phosphopolynucleotide  (intracellular)
   Genes: UDA_0667 or UDA_0668 or UDA_1390 or UDA_3457c

23. polyribonucleotide:phosphate adenylyltransferase, EC 2.7.7.8
   A 3'-phosphopolynucleotide + phosphate <-> A 3'-phosphopolynucleotide + ADP  (intracellular)
   Genes: UDA_2783c

24. polyribonucleotide:phosphate guanylyltransferase, EC 2.7.7.8
   A 3'-phosphopolynucleotide + phosphate <-> GDP(2-) + A 3'-phosphopolynucleotide  (intracellular)
   Genes: UDA_2783c

25. GTP:RNA guanylyltransferase (DNA-directed), EC 2.7.7.48, 2.7.7.6
   A 3'-phosphopolynucleotide + GTP <-> diphosphate(3-) + A 3'-phosphopolynucleotide  (intracellular)
   Genes: UDA_0667 or UDA_0668 or UDA_1390 or UDA_3457c

26. Deoxyadenosine 5'-triphosphate:DNA deoxynucleotidyltransferase (DNA-directed), EC 2.7.7.7
   diphosphate(3-) + DNA <-> dATP + DNA  (intracellular)
   Genes: UDA_0002 or UDA_1547 or UDA_1629 or UDA_2191 or UDA_2413c or UDA_3644c or UDA_3711c or UDA_3721c

27. ATP:dADP phosphotransferase, EC 2.7.4.6
   ATP + dADP <-> dATP + ADP  (intracellular)
   Genes: UDA_2445c or UDA_1617

28. dATP:pyruvate 2-O-phosphotransferase, EC 2.7.1.40
   pyruvate + dATP <-> H(+) + dADP + phosphoenolpyruvate  (intracellular)
   Genes: UDA_1617 or UDA_2445c

29. 2'-Deoxyadenosine 5'-diphosphate:oxidized-thioredoxin 2'-oxidoreductase, EC 1.17.4.1
   thioredoxin + ADP <-> thioredoxin disulfide + H2O + dADP  (intracellular)
   Genes: UDA_0233 or UDA_0570 or UDA_1981c or UDA_3048c or UDA_3051c

30. ATP:dAMP phosphotransferase, EC 2.7.4.11, 2.7.4.3
   dADP + ADP <-> ATP + dAMP  (intracellular)
   Genes: UDA_0733

31. dGTP:pyruvate 2-O-phosphotransferase, EC 2.7.1.40
   pyruvate + dGTP(3-) <-> H(+) + dGDP + phosphoenolpyruvate  (intracellular)
   Genes: UDA_1617 or UDA_2445c

32. ATP:dGDP phosphotransferase, EC 2.7.4.6
   H(+) + ATP + dGDP <-> dGTP(3-) + ADP  (intracellular)
   Genes: UDA_2445c or UDA_1617

33. Deoxyguanosine 5'-triphosphate:DNA deoxynucleotidyltransferase (DNA-directed), EC 2.7.7.7
   diphosphate(3-) + DNA <-> dGTP(3-) + DNA  (intracellular)
   Genes: UDA_0002 or UDA_1547 or UDA_1629 or UDA_2191 or UDA_2413c or UDA_3644c or UDA_3711c or UDA_3721c

34. dGTP triphosphohydrolase, EC 3.1.5.1
   H2O + dGTP(3-) <-> H(+) + triphosphate(4-) + 2'-deoxyguanosine  (intracellular)
   Genes: UDA_2344c

35. Deoxyguanosine:orthophosphate ribosyltransferase, EC 2.4.2.1, 2.4.2.4
   guanine + 2-deoxy-alpha-D-ribose 1-phosphate(2-) <-> 2'-deoxyguanosine + phosphate  (intracellular)
   Genes: UDA_3307

36. AMP:diphosphate phospho-D-ribosyltransferase, EC 2.4.2.7, 2.4.2.8
   adenine + 5-phosphoribosyl diphosphate <-> diphosphate(3-) + AMP  (intracellular)
   Genes: UDA_2584c

37. IMP:diphosphate phospho-D-ribosyltransferase, EC 2.4.2.8
   hypoxanthine + 5-phosphoribosyl diphosphate <-> diphosphate(3-) + IMP(2-)  (intracellular)
   Genes: UDA_3624c

38. IMP:L-aspartate ligase (GDP-forming), EC 6.3.4.4
   H(+) + IMP(2-) + L-aspartate(1-) + GTP <-> 2 H(+) + GDP(2-) + N(6)-(1,2-dicarboxylatoethyl)-AMP(4-) + phosphate  (intracellular)
   Genes: UDA_0357c

39. N6-(1,2-dicarboxyethyl)AMP AMP-lyase (fumarate-forming), EC 4.3.2.2
   AMP + fumarate(2-) <-> N(6)-(1,2-dicarboxylatoethyl)-AMP(4-)  (intracellular)
   Genes: UDA_0777

40. ATP:GMP phosphotransferase, EC 2.7.4.8
   H(+) + GMP(3-) + ATP <-> GDP(2-) + ADP  (intracellular)
   Genes: UDA_1389

41. ATP:GDP phosphotransferase, EC 2.7.4.6, 2.7.4.8
   H(+) + GTP + ADP <-> ATP + GDP(2-)  (intracellular)
   Genes: UDA_2445c or UDA_1617

42. IMP:NAD+ oxidoreductase, EC 1.1.1.205
   H(+) + NADH(2-) + 5'-xanthylate(2-) <-> IMP(2-) + H2O + NAD(+)  (intracellular)
   Genes: UDA_1843c or UDA_3410c or UDA_3411c

43. Inosine 5'-triphosphate pyrophosphohydrolase, EC 3.6.1.-, 3.6.1.19, 3.6.1.8
   H2O + ITP(3-) <-> H(+) + diphosphate(3-) + IMP(2-)  (intracellular)
   Genes: UDA_1021 or UDA_1341

44. IMP 1,2-hydrolase (decyclizing), EC 2.1.2.3, 3.5.4.10
   IMP(2-) + H2O <-> 5-formamido-1-(5-phospho-D-ribosyl)imidazole-4-carboxamide(2-)  (intracellular)
   Genes: UDA_0957

45. 10-Formyltetrahydrofolate:5'-phosphoribosyl-5-amino-4-imidazolecarboxamide formyltransferase, EC 2.1.2.3
   10-formyltetrahydrofolate(2-) + 5-amino-1-(5-phospho-D-ribosyl)imidazole-4-carboxamide(2-) <-> 5-formamido-1-(5-phospho-D-ribosyl)imidazole-4-carboxamide(2-) + (6S)-5,6,7,8-tetrahydrofolate  (intracellular)
   Genes: UDA_0957 or UDA_0389 or UDA_0956

46. 5-formaminoimidazole-4-carboxamide-1-beta-D-ribofuranosyl 5'-monophosphate synthetase, EC 6.3.4.-
   ATP + 5-amino-1-(5-phospho-D-ribosyl)imidazole-4-carboxamide(2-) + formate <-> 5-formamido-1-(5-phospho-D-ribosyl)imidazole-4-carboxamide(2-) + ADP + phosphate  (intracellular)
   Genes: UDA_0957

47. 10-Formyltetrahydrofolate:5'-phosphoribosylglycinamide formyltransferase, EC 2.1.2.2
   H(+) + N(2)-formyl-N(1)-(5-phospho-D-ribosyl)glycinamide(2-) + (6S)-5,6,7,8-tetrahydrofolate <-> 10-formyltetrahydrofolate(2-) + N(1)-(5-phospho-D-ribosyl)glycinamide(1-)  (intracellular)
   Genes: UDA_0389 or UDA_0956 or UDA_0957

48. 5-Phospho-D-ribosylamine:glycine ligase (ADP-forming), EC 6.3.4.13
   H(+) + N(1)-(5-phospho-D-ribosyl)glycinamide(1-) + ADP + phosphate <-> glycine + ATP + 5-phosphonato-D-ribosylaminium(1-)  (intracellular)
   Genes: UDA_0772

49. 5'-Inosinate phosphoribohydrolase, EC 3.2.2.12
   hypoxanthine + D-ribose 5-phosphate <-> IMP(2-) + H2O  (intracellular)
   Genes: UDA_3624c

50. GMP:diphosphate 5-phospho-alpha-D-ribosyltransferase, EC 2.4.2.22, 2.4.2.7, 2.4.2.8
   guanine + 5-phosphoribosyl diphosphate <-> diphosphate(3-) + GMP(3-)  (intracellular)
   Genes: UDA_3624c or UDA_2584c

51. GTP diphosphohydrolase (diphosphate-forming), EC 3.5.4.25, 3.6.1.19, 3.6.1.55, 3.6.1.8, 3.6.1.9
   H2O + GTP <-> H(+) + diphosphate(3-) + GMP(3-)  (intracellular)
   Genes: UDA_1021 or UDA_1341

52. ATP:sulfate adenylyltransferase, EC 2.7.7.4
   H(+) + ATP + sulfate <-> diphosphate(3-) + adenosine 5'-phosphosulfate  (intracellular)
   Genes: UDA_1285 or UDA_1286

53. ATP:adenylylsulfate 3'-phosphotransferase, EC 2.7.1.25
   H(+) + 3'-phosphoadenosine-5'-phosphosulfate + ADP <-> adenosine 5'-phosphosulfate + ATP  (intracellular)
   Genes: UDA_1286 or UDA_2131c

54. XTP pyrophosphohydrolase, EC 3.6.1.-, 3.6.1.19
   H(+) + diphosphate(3-) + 5'-xanthylate(2-) <-> XTP(3-) + H2O  (intracellular)
   Genes: UDA_1021 or UDA_1341

55. 2'-Deoxyinosine-5'-triphosphate pyrophosphohydrolase, EC 3.6.1.-, 3.6.1.19
   dITP + H2O <-> H(+) + diphosphate(3-) + dIMP  (intracellular)
   Genes: UDA_1021 or UDA_1341

56. 1-(5'-Phosphoribosyl)-5-amino-4-imidazolecarboxamide:pyrophosphate phosphoribosyltransferase, EC 2.4.2.7
   5-phosphoribosyl diphosphate + 5-amino-4-imidazolecarboxyamide <-> diphosphate(3-) + 5-amino-1-(5-phospho-D-ribosyl)imidazole-4-carboxamide(2-)  (intracellular)
   Genes: UDA_2584c

57. 1-(5'-Phosphoribosyl)-5-amino-4-(N-succinocarboxamide)-imidazole AMP-lyase, EC 4.3.2.2
   (2S)-2-[5-amino-1-(5-O-phosphonato-beta-D-ribosyl)imidazole-4-carboxamido]succinate <-> 5-amino-1-(5-phospho-D-ribosyl)imidazole-4-carboxamide(2-) + fumarate(2-)  (intracellular)
   Genes: UDA_0777

58. guanosine:phosphate alpha-D-ribosyltransferase, EC 2.4.2.1, 2.4.2.15
   guanine + alpha-D-ribose 1-phosphate(2-) <-> guanosine + phosphate  (intracellular)
   Genes: UDA_3307

59. Adenosine:phosphate alpha-D-ribosyltransferase, EC 2.4.2.1, 2.4.2.28
   adenosine + phosphate <-> adenine + alpha-D-ribose 1-phosphate(2-)  (intracellular)
   Genes: UDA_3307 or UDA_3393

60. Deoxyadenosine:orthophosphate ribosyltransferase, EC 2.4.2.1, 2.4.2.4
   adenine + 2-deoxy-alpha-D-ribose 1-phosphate(2-) <-> 2'-deoxyadenosine + phosphate  (intracellular)
   Genes: UDA_3307

61. D-Ribose 1,5-phosphomutase, EC 5.4.2.2, 5.4.2.7
   alpha-D-ribose 1-phosphate(2-) <-> D-ribose 5-phosphate  (intracellular)
   Genes: UDA_3068c

62. ATP:D-ribose-5-phosphate diphosphotransferase, EC 2.7.6.1
   H(+) + AMP + 5-phosphoribosyl diphosphate <-> ATP + D-ribose 5-phosphate  (intracellular)
   Genes: UDA_1017c

63. ADP-ribose ribophosphohydrolase, EC 3.6.1.-, 3.6.1.13, 3.6.1.21, 3.6.1.53
   H2O + ADP-D-ribose <-> 2 H(+) + AMP + D-ribose 5-phosphate  (intracellular)
   Genes: UDA_1700

64. Urea amidohydrolase, EC 3.5.1.5
   2 H(+) + urea + H2O <-> CO(2) + 2 NH4(+)  (intracellular)
   Genes: UDA_1848 or UDA_1849 or UDA_1850

65. 1-(5-Phosphoribosyl)-5-amino-4-carboxyimidazole:L-aspartate ligase (ADP-forming), EC 6.3.2.6
   H(+) + (2S)-2-[5-amino-1-(5-O-phosphonato-beta-D-ribosyl)imidazole-4-carboxamido]succinate + ADP + phosphate <-> ATP + L-aspartate(1-) + 5-amino-1-(5-phosphonato-D-ribosyl)imidazole-4-carboxylate  (intracellular)
   Genes: UDA_0780

66. 5-carboxyamino-1-(5-phospho-D-ribosyl)imidazole carboxymutase, EC 5.4.99.18
   5-amino-1-(5-phosphonato-D-ribosyl)imidazole-4-carboxylate <-> 5-carboxylatoamino-1-(5-O-phosphonato-D-ribosyl)imidazole(3-)  (intracellular)
   Genes: UDA_3275c

67. ATP:ADP phosphatransferase, EC 2.4.2.12, 2.7.4.6, 3.6.4.10
   ATP + ADP <-> ATP + ADP  (intracellular)
   Genes: UDA_2445c or UDA_1617

68. ATP:AMP phosphotransferase, EC 2.7.4.3
   AMP + ATP <-> 2 ADP  (intracellular)
   Genes: UDA_0733

69. ATP:adenosine 5'-phosphotransferase, EC 2.7.1.20, 2.7.1.74
   H(+) + AMP + ADP <-> adenosine + ATP  (intracellular)
   Genes: UDA_2202c

70. Adenosine 5'-monophosphate phosphohydrolase, EC 3.1.3.1, 3.1.3.2, 3.1.3.31, 3.1.3.5, 3.1.3.6, 3.6.1.11, 3.6.1.5, 3.6.1.9
   adenosine + phosphate <-> AMP + H2O  (intracellular)
   Genes: UDA_2202c

71. ATP:IDP phosphotransferase, EC 2.7.4.6
   H(+) + ATP + IDP <-> ITP(3-) + ADP  (intracellular)
   Genes: UDA_2445c

72. guanosine 3'-diphosphate 5'-triphosphate 5'-phosphohydrolase, EC 3.6.1.11, 3.6.1.40
   2 H(+) + guanosine 3',5'-bis(diphosphate) + phosphate <-> H(+) + guanosine 3'-diphosphate 5'-triphosphate + H2O  (intracellular)
   Genes: UDA_0496 or UDA_1026

73. ATP:GTP 3'-diphosphotransferase, EC 2.7.6.5
   H(+) + AMP + guanosine 3'-diphosphate 5'-triphosphate <-> ATP + GTP  (intracellular)
   Genes: UDA_2583c

74. ATP:dIDP phosphotransferase, EC 2.7.4.6
   dIDP + ATP <-> dITP + ADP  (intracellular)
   Genes: UDA_2445c

Genes: UDA_1617, UDA_2445c, UDA_1017c, UDA_3068c, UDA_0233, UDA_0570, UDA_1981c, UDA_3048c, UDA_3051c, UDA_0808, UDA_0772, UDA_0389, UDA_0956, UDA_0957, UDA_0809, UDA_0777, UDA_0780, UDA_2783c, UDA_0667, UDA_0668, UDA_1390, UDA_3457c, UDA_0002, UDA_1547, UDA_1629, UDA_2191, UDA_2413c, UDA_3644c, UDA_3711c, UDA_3721c, UDA_0733, UDA_0357c, UDA_2202c, UDA_2584c, UDA_3313c, UDA_3307, UDA_3393, UDA_1843c, UDA_3410c, UDA_3411c, UDA_3396c, UDA_3624c, UDA_1389, UDA_1848, UDA_1849, UDA_1850, UDA_0496, UDA_1026, UDA_2583c, UDA_1285, UDA_1286, UDA_2131c, UDA_0787A, UDA_0788, UDA_0803, UDA_1021, UDA_1341, UDA_2344c, UDA_1700, UDA_3276c, UDA_3275c

Subsystem: Purine metabolism